Drug metabolism in Bacillus subtilis subsp subtilis str BAB 1
Subsystem of AGORA2 Bacillus subtilis subsp subtilis str BAB 1, a genome-scale metabolic model of Bacillus subtilis subsp subtilis str BAB 1, version 2.01. It holds 7 reactions and 7 genes.

1. 5-aminosalicylic acid acetylation (AC5ASAc)
   5-Aminosalicylic Acid (Mesalamine) + Acetyl-CoA -> N-Acetyl-5-Aminosalicylic Acid + CoA  (cytosol)
   Genes: 1302650.3.3446_48.peg

2. Glycerone Phosphate Phosphohydrolase (Fostamatinib) (ALKP_R788e)
   O2 [extracellular space] + R788 (Fostamatinib) [extracellular space] -> CO2 [extracellular space] + H+ [cytosol] + phosphate [cytosol] + R406 [extracellular space]
   Genes: 1302650.3.586.peg or 1302650.3.968.peg

3. Chloramphenicol Microbiota nitroreduction (CAP_NR)
   Chloramphenicol + H+ + NADPH <-> H2O + NADP+ + Nitrosochloramphenicol  (cytosol)
   Genes: 1302650.3.2066.peg or 1302650.3.553.peg or 1302650.3.798.peg

4. Clonazepam Microbiota nitroreduction (CZP_NR)
   Clonazepam + 3 H+ + 3 NADPH <-> 7-Aminoclonazepam + 2 H2O + 3 NADP+  (cytosol)
   Genes: 1302650.3.2066.peg or 1302650.3.553.peg or 1302650.3.798.peg

5. Cytidine Deaminase (Gemcitabine) (DFDCYTDD)
   Gemcitabine + H2O + H+ -> 2,2-Difluorodeoxyuridine + Ammonium  (cytosol)
   Genes: 1302650.3.2479.peg

6. 5-aminosalicylic acid acetylation (ISNZDAc)
   Acetyl-CoA + Isoniazid <-> N-Acetylisoniazid + CoA  (cytosol)
   Genes: 1302650.3.3446_48.peg

7. Nitrazepam Microbiota nitroreduction (NZP_NR)
   3 H+ + 3 NADPH + Nitrazepam, Benzalin, Neozepam <-> 7-Amino Nitrozepam + 2 H2O + 3 NADP+  (cytosol)
   Genes: 1302650.3.2066.peg or 1302650.3.553.peg or 1302650.3.798.peg

Genes: 1302650.3.3446_48.peg, 1302650.3.586.peg, 1302650.3.968.peg, 1302650.3.2066.peg, 1302650.3.553.peg, 1302650.3.798.peg, 1302650.3.2479.peg